blankName (saracardoso/Metabolic_Models): Steroid metabolism
Organism: Homo sapiens
73 reactions and 92 genes.

reaction | equation | compartment | EC | gene rule | PMID
MAR01644 | 3alpha,7alpha,12alpha-trihydroxy-5beta-cholest-24-enoyl-CoA + H2O → (24R,25R)3alpha,7alpha,12alpha,24-tetrahydroxy-5beta-cholestanoyl-CoA | mitochondria | 4.2.1.107 | ACAA1 and EHHADH and HSD17B4 | 10709654
MAR01651 | (24R,25R)3alpha,7alpha,12alpha,24-tetrahydroxy-5beta-cholestanoyl-CoA + NAD+ ⇌ 3alpha,7alpha,12alpha-trihydroxy-5beta-24-oxocholestanoyl-CoA + H+ + NADH | mitochondria | 1.1.1.35, 1.1.1.211 | HSD17B10 and HADHA and HADH | 10709654
MAR01920 | cholesterol-sulfate + H2O → cholesterol + H+ + sulfate | cytosol | 3.1.6.2 | STS | 1606923, 10049998 Closed in the default model.
MAR01924 | cholesterol + STAR → cholesterol-STAR | cytosol | - | STARD7 or STARD8 or STARD13 or STAR or STARD9 or STARD4 or STARD5 or STARD6 or STARD10 | 15897605 Closed in the default model.
MAR01926 | cholesterol-STAR → cholesterol + STAR | mitochondria | - | - | 16973755 Closed in the default model.
MAR01927 | cholesterol + H+ + NADPH + O2 → 22beta-hydroxycholesterol + H2O + NADP+ | mitochondria | 1.14.13.- | COQ6 or CYP2E1 or CYP4V2 | 9578606, 3024157 Closed in the default model.
MAR01928 | 22beta-hydroxycholesterol + H+ + NADPH + O2 → 20alpha,22beta dihydroxycholesterol + H2O + NADP+ | mitochondria | 1.14.15.16 | CYP11A1 | 3024157, 9578606 Closed in the default model.
MAR01929 | 20alpha,22beta dihydroxycholesterol + H+ + NADPH + O2 → 2 H2O + isocaproic-aldehyde + NADP+ + pregnenolone | mitochondria | 1.14.15.16 | CYP11A1 | 9578606, 3024157 Closed in the default model.
MAR07935 | cholesterol + H+ + NADPH + 2 O2 → 2 H2O + isocaproic-aldehyde + NADP+ + pregnenolone | mitochondria | 1.14.15.6 | CYP11A1 | -
MAR01940: Formation of 21-hydroxypregnenolone | H+ + NADPH + O2 + pregnenolone → 21-hydroxypregnenolone + H2O + NADP+ | cytosol | 1.14.99.10 | CYP21A2 | - Closed in the default model.
MAR01941: Formation of 11-deoxycorticosterone | 21-hydroxypregnenolone + NAD+ → 11-deoxycorticosterone + H+ + NADH | cytosol | 1.1.1.145, 5.3.3.1 | HSD3B1 or HSD3B2 | - Closed in the default model.
MAR01948 | 17alpha-hydroxypregnenolone + H+ + NADPH + O2 → 17alpha,21-dihydroxypregnenolone + H2O + NADP+ | cytosol | 1.14.99.10 | CYP21A2 | - Closed in the default model.
MAR01949 | 17alpha,21-dihydroxypregnenolone + NAD+ → 11-deoxycortisol + H+ + NADH | cytosol | 1.1.1.145, 5.3.3.1 | HSD3B1 or HSD3B2 | - Closed in the default model.
MAR01990 | cortisol + H2O + NADP+ → 21-deoxycortisol + H+ + NADPH + O2 | cytosol | 1.14.99.10 | CYP21A2 | - Closed in the default model.
MAR01991 | 21-deoxycortisol + H2O + NADP+ → 11beta-hydroxyprogesterone + H+ + NADPH + O2 | cytosol | 1.14.99.9 | CYP17A1 | - Closed in the default model.
MAR01992 | 11beta-hydroxyprogesterone + H+ + NADPH + O2 → corticosterone + H2O + NADP+ | cytosol | 1.14.99.10 | CYP21A2 | -
MAR02003 | 3alpha-hydroxy-5alpha-pregnan-20-one + NADP+ ⇌ 5alpha-pregnane-3,20-dione + H+ + NADPH | cytosol | 1.1.1.213 | AKR1C2 or AKR1C1 or AKR1C3 or AKR1C4 | -
MAR02002 | 5alpha-pregnane-3,20-dione + NADP+ ⇌ H+ + NADPH + progesterone | cytosol | 1.3.1.30 | SRD5A3 or SRD5A1 or SRD5A2 | -
MAR01993 | H+ + NADPH + O2 + progesterone → 11beta-hydroxyprogesterone + H2O + NADP+ | cytosol | 1.14.15.4 | CYP11B1 or CYP11B2 | -
MAR02007 | H+ + NADPH + O2 + progesterone → 11-deoxycorticosterone + H2O + NADP+ | cytosol | 1.14.99.10 | CYP21A2 | 3487786, 3038528
MAR07976 | H+ + NADPH + progesterone → 20alpha-hydroxy-4-pregnen-3-one + NADP+ | cytosol | - | AKR1C1 | -
MAR10066 | 20alpha-hydroxy-4-pregnen-3-one + NAD+ → H+ + NADH + progesterone | cytosol | - | AKR1C1 | 11013348, 6935192, 10557352, 8172618 Closed in the default model.
MAR02004 | 5alpha-pregnane-3,20-dione + H+ + NADH ⇌ allopregnanolone + NAD+ | cytosol | 1.1.1.50 | AKR1C4 | 12416991
MAR02005 | allopregnanolone + H+ + NADH + O2 → 21-hydroxyallopregnanolone + H2O + NAD+ | cytosol | 1.14.99.10 | CYP21A2 | 12376740
MAR02009 | 11-deoxycorticosterone + H+ + NADPH + O2 → corticosterone + H2O + NADP+ | mitochondria | 1.14.15.4 | CYP11B1 or CYP11B2 | 2592361, 1741400 Closed in the default model.
MAR02010 | corticosterone + H+ + NADPH + O2 → 18-hydroxycorticosterone + H2O + NADP+ | mitochondria | 1.14.15.5 | CYP11B2 | 2592361, 2256920 Closed in the default model.
MAR02011 | 18-hydroxycorticosterone + H+ + NADPH + O2 → aldosterone + 2 H2O + NADP+ | mitochondria | 1.14.15.5 | CYP11B2 | 2592361, 2256920 Closed in the default model.
MAR04766 | bilirubin + 2 UDP-glucuronate → bilirubin-bisglucuronoside + 2 UDP | endoplasmic reticulum | 2.4.1.17 | UGT2B10 or UGT2A3 or UGT2B28 or UGT3A1 or UGT2B4 or UGT1A6 or UGT3A2 or UGT2B7 or UGT2A1 or UGT2B15 or UGT2B17 or UGT2B11 or UGT1A5 or UGT1A9 or UGT1A1 or UGT1A8 or UGT1A10 or UGT1A3 or UGT1A7 or UGT1A4 | 10575553, 12920162, 16399341 Closed in the default model.
MAR06795 | 2 3,5-diiodo-L-tyrosine + H2O2 → dehydroalanine + 2 H2O + thyroxine | cytosol | 1.11.1.8 | TPO | - Closed in the default model.
MAR06796 | 3,5-diiodo-L-tyrosine + 3-iodo-L-tyrosine + H2O2 → dehydroalanine + 2 H2O + triiodothyronine | cytosol | 1.11.1.8 | TPO | - Closed in the default model.
MAR07930 | NAD+ + pregnenolone → H+ + NADH + progesterone | cytosol | 5.3.3.1 | HSD3B1 or HSD3B2 | - Closed in the default model.
MAR07934 | 11-deoxycorticosterone + H+ + NADPH + 2 O2 → aldosterone + 2 H2O + NADP+ | mitochondria | 1.14.15.5 | CYP11B2 | -
MAR07936 | 17alpha-hydroxypregnenolone + H+ + NADPH + 0.5 O2 → acetaldehyde + dehydroepiandrosterone + H2O + NADP+ | endoplasmic reticulum | 1.14.99.9 | CYP17A1 | - Closed in the default model.
MAR07954 | dehydroepiandrosterone + NAD+ → 4-androstene-3,17-dione + H+ + NADH | endoplasmic reticulum | 5.3.3.1 | HSD3B1 or HSD3B2 | - Closed in the default model.
MAR07940 | 4-androstene-3,17-dione + NADPH + 2 O2 → estrone + formate + 2 H2O + NADP+ | endoplasmic reticulum | - | CYP3A43 or CYP2D6 or CYP3A5 or CYP2C18 or CYP2E1 or CYP2J2 or CYP19A1 or CYP1B1 or CYP2C9 or CYP2C8 or CYP1A1 or CYP1A2 or CYP4B1 or CYP2U1 or CYP3A4 or CYP3A7 or CYP2S1 or CYP4F11 or CYP4Z1 or CYP4F12 or CYP4X1 or CYP4F8 or CYP2B6 or CYP2F1 or CYP2A13 or CYP2A7 or CYP2A6 or CYP3A7-CYP3A51P | - Closed in the default model.
MAR07962 | estrone + UDP-glucuronate → estrone-glucuronide + UDP | endoplasmic reticulum | 2.4.1.17 | UGT1A1 or UGT1A8 or UGT1A10 | - Closed in the default model.
MAR07968 | estrone + H+ + NADH → estradiol-17beta + NAD+ | endoplasmic reticulum | 1.1.1.62, 1.1.1.64 | HSD17B6 or HSD17B2 or HSD17B1 or HSD17B7 or HSD17B12 or HSD17B11 or HSD17B8 | - Closed in the default model.
MAR07648 | estradiol-17beta + UDP-glucuronate → estradiol-17beta 3-glucuronide + UDP | endoplasmic reticulum | 2.4.1.17 | UGT2B10 or UGT2A3 or UGT2B28 or UGT3A1 or UGT2B4 or UGT1A6 or UGT3A2 or UGT2B7 or UGT2A1 or UGT2B15 or UGT2B17 or UGT2B11 or UGT1A5 or UGT1A9 or UGT1A1 or UGT1A8 or UGT1A10 or UGT1A3 or UGT1A7 or UGT1A4 | -
MAR11368: ESTRr | estradiol-17beta + H+ + NADPH + O2 → estriol + H2O + NADP+ | endoplasmic reticulum | - | - | - Closed in the default model.
MAR07984 | estriol + UDP-glucuronate → 16-glucuronide-estriol + UDP | endoplasmic reticulum | 2.4.1.17 | UGT2B28 or UGT2B4 or UGT1A1 or UGT1A8 or UGT1A10 | -
MAR02041 | estrone [endoplasmic reticulum] + H+ [cytosol] + NADPH [endoplasmic reticulum] → estradiol-17beta [endoplasmic reticulum] + NADP+ [endoplasmic reticulum] | several | 1.1.1.62, 1.1.1.64 | HSD17B6 or HSD17B2 or HSD17B1 or HSD17B7 or HSD17B12 or HSD17B11 or HSD17B8 | 19027824 Closed in the default model.
MAR01459: Testicular 17-Beta-Hydroxysteroid Dehydrogenase | estrone + H+ + NADPH → estradiol-17beta + NADP+ | endoplasmic reticulum | 1.1.1.62 | HSD17B7 | 12732193
MAR07955 | 4-androstene-3,17-dione + H+ + NADH → NAD+ + testosterone | endoplasmic reticulum | 1.1.1.239 | HSD17B6 or HSD17B2 or HSD17B8 | - Closed in the default model.
MAR07941 | NADPH + 2 O2 + testosterone → estradiol-17beta + formate + 2 H2O + NADP+ | endoplasmic reticulum | - | CYP3A43 or CYP2D6 or CYP3A5 or CYP2C18 or CYP2E1 or CYP2J2 or CYP19A1 or CYP1B1 or CYP2C9 or CYP2C8 or CYP1A1 or CYP1A2 or CYP4B1 or CYP2U1 or CYP3A4 or CYP3A7 or CYP2S1 or CYP4F11 or CYP4Z1 or CYP4F12 or CYP4X1 or CYP4F8 or CYP2B6 or CYP2F1 or CYP2A13 or CYP2A7 or CYP2A6 or CYP3A7-CYP3A51P | - Closed in the default model.
MAR07957 | H+ + NADPH + O2 + testosterone → 19-hydroxytestosterone + H2O + NADP+ | endoplasmic reticulum | 1.14.14.1 | CYP3A43 or CYP2D6 or CYP3A5 or CYP2C18 or CYP2E1 or CYP2J2 or CYP19A1 or CYP1B1 or CYP2C9 or CYP2C8 or CYP1A1 or CYP1A2 or CYP4B1 or CYP2U1 or CYP3A4 or CYP3A7 or CYP2C19 or CYP2S1 or CYP4F11 or CYP4Z1 or CYP4F12 or CYP4X1 or CYP4F8 or CYP2B6 or CYP2F1 or CYP2A13 or CYP2A7 or CYP2A6 or CYP3A7-CYP3A51P | - Closed in the default model.
MAR07958 | H+ + NADPH + O2 + testosterone → 6beta-hydroxytestosterone + H2O + NADP+ | endoplasmic reticulum | 1.14.14.1 | CYP3A7 or CYP3A7-CYP3A51P | - Closed in the default model.
MAR07959 | testosterone + UDP-glucuronate → testosterone glucuronide + UDP | endoplasmic reticulum | 2.4.1.17 | UGT2B28 or UGT2B7 or UGT2B17 or UGT1A1 or UGT1A8 or UGT1A10 | -
MAR07939 | 17alpha-hydroxypregnenolone + NAD+ → 17alpha-hydroxyprogesterone + H+ + NADH | endoplasmic reticulum | 5.3.3.1 | HSD3B1 or HSD3B2 | - Closed in the default model.
MAR07928 | 17alpha-hydroxyprogesterone + H+ + NADPH + O2 → 11-deoxycortisol + H2O + NADP+ | endoplasmic reticulum | 1.14.99.10 | CYP21A2 | -
MAR07938 | 17alpha-hydroxyprogesterone + H+ + NADPH + 0.5 O2 → 4-androstene-3,17-dione + acetaldehyde + H2O + NADP+ | endoplasmic reticulum | 1.14.99.9 | CYP17A1 | - Closed in the default model.
MAR07942 | cortisone + H+ + NADPH → cortisol + NADP+ | endoplasmic reticulum | 1.1.1.146 | HSD11B1 | - Closed in the default model.
MAR03257: RE2768R | cortisol + H+ + NADPH → 11beta-hydroxyandrost-4-ene-3,17-dione + acetaldehyde + H2O + NADP+ | endoplasmic reticulum | 2.3.1.65 | CYP17A1 | 10049998
MAR07943 | cortisone + H+ + NADH → cortisol + NAD+ | endoplasmic reticulum | 1.1.1.- | HSD11B2 | - Closed in the default model.
MAR07945 | estrone 3-sulfate + H2O → estrone + H+ + sulfate | endoplasmic reticulum | 3.1.6.2 | STS | - Closed in the default model.
MAR07948 | H2O + pregnenolone sulfate → H+ + pregnenolone + sulfate | endoplasmic reticulum | 3.1.6.2 | STS | - Closed in the default model.
MAR07931 | NAD+ + pregnenolone → H+ + NADH + progesterone | endoplasmic reticulum | 5.3.3.1 | HSD3B1 or HSD3B2 | - Closed in the default model.
MAR07932 | H+ + NADPH + O2 + progesterone → 11-deoxycorticosterone + H2O + NADP+ | endoplasmic reticulum | 1.14.99.10 | CYP21A2 | - Closed in the default model.
MAR07937 | H+ + NADPH + O2 + progesterone → 17alpha-hydroxyprogesterone + H2O + NADP+ | endoplasmic reticulum | 1.14.99.9 | CYP17A1 | - Closed in the default model.
MAR07950 | cholesterol-sulfate + H2O → cholesterol + H+ + sulfate | endoplasmic reticulum | 3.1.6.2 | STS | - Closed in the default model.
MAR07952 | dehydroepiandrosterone sulfate + H2O → dehydroepiandrosterone + H+ + sulfate | endoplasmic reticulum | 3.1.6.2 | STS | -
MAR07965 | androsterone + UDP-glucuronate → androsterone-glucuronide + UDP | endoplasmic reticulum | 2.4.1.17 | UGT2B28 or UGT2B7 or UGT2B17 or UGT1A1 or UGT1A8 or UGT1A10 | -
MAR07970 | androsterone + H+ + NADPH + 1.5 O2 → 16alpha-hydroxydehydroepiandrosterone + 2 H2O + NADP+ | endoplasmic reticulum | 1.1.1.270 | HSD17B7 | -
MAR07971 | 16alpha-hydroxydehydroepiandrosterone + H+ + NADH → 5alpha-androstane-3,17-dione + H2O + NAD+ | endoplasmic reticulum | 5.3.3.1 | HSD3B1 or HSD3B2 | - Closed in the default model.
MAR07972 | 16alpha-hydroxydehydroepiandrosterone + H+ + NADPH → 5alpha-androstane-3,17-dione + H2O + NADP+ | endoplasmic reticulum | 5.3.3.1 | HSD3B1 or HSD3B2 | - Closed in the default model.
MAR07973 | 17alpha-hydroxypregnenolone + NAD+ → 17alpha-hydroxyprogesterone + H+ + NADH | cytosol | 5.3.3.1 | HSD3B1 or HSD3B2 | - Closed in the default model.
MAR01989 | 17alpha-hydroxyprogesterone + H+ + NADPH + O2 → 21-deoxycortisol + H2O + NADP+ | cytosol | 1.14.15.4 | CYP11B1 or CYP11B2 | - Closed in the default model.
MAR07974 | 5-alpha-dihydrotestosterone + PAPS → 5alpha-dihydrotestosterone-sulfate + H+ + PAP | cytosol | 2.8.2.14 | SULT2A1 | - Closed in the default model.
MAR07978 | PAPS + testosterone → H+ + PAP + testosterone sulfate | cytosol | 2.8.2.14 | SULT2A1 | - Closed in the default model.
MAR07980 | etiocholanolone + UDP-glucuronate → etiocholan-3alpha-ol-17-one 3-glucuronide + UDP | endoplasmic reticulum | 2.4.1.17 | UGT1A1 or UGT1A8 or UGT1A10 | -
MAR07987 | 5-alpha-dihydrotestosterone + UDP-glucuronate → 5alpha-dihydrotestosterone-glucuronide + UDP | endoplasmic reticulum | 2.4.1.17 | UGT2B28 or UGT2B4 or UGT1A1 or UGT1A8 or UGT1A10 | -
MAR01820: UDP-Glucuronosyltransferase 1-10 Precursor, Microsomal | bilirubin + UDP-glucuronate → bilirubin-monoglucuronoside + UDP | endoplasmic reticulum | 2.4.1.17 | UGT1A8 | 7945246 Closed in the default model.
MAR09937: Hydroxylation of Androst-4-Ene-3, 17-Dione | 4-androstene-3,17-dione + H+ + NADPH + O2 → H2O + NADP+ + 19-Hydroxyandrost-4-Ene-3,17-Dione | cytosol | 1.14.14.1 | CYP2D6 | 21962087 Closed in the default model.
MAR11369: ESTR2r | 16alpha-hydroxyestrone + H+ + NADH → estriol + NAD+ | endoplasmic reticulum | 6.2.1.2 | - | - Closed in the default model.

Genes: ACAA1, EHHADH, HSD17B4, HSD17B10, HADHA, HADH, STS, STARD7, STARD8, STARD13, STAR, STARD9, STARD4, STARD5, STARD6, STARD10, COQ6, CYP2E1, CYP4V2, CYP11A1, CYP21A2, HSD3B1, HSD3B2, CYP11B1, CYP11B2, CYP17A1, SRD5A3, SRD5A1, SRD5A2, AKR1C2, AKR1C1, AKR1C3, AKR1C4, UGT2B10, UGT2A3, UGT2B28, UGT3A1, UGT2B4, UGT1A6, UGT3A2, UGT2B7, UGT2A1, UGT2B15, UGT2B17, UGT2B11, UGT1A5, UGT1A9, UGT1A1, UGT1A8, UGT1A10, UGT1A3, UGT1A7, UGT1A4, TPO, CYP3A43, CYP2D6, CYP3A5, CYP2C18, CYP2J2, CYP19A1, CYP1B1, CYP2C9, CYP2C8, CYP1A1, CYP1A2, CYP4B1, CYP2U1, CYP3A4, CYP3A7, CYP2S1, CYP4F11, CYP4Z1, CYP4F12, CYP4X1, CYP4F8, CYP2B6, CYP2F1, CYP2A13, CYP2A7, CYP2A6, CYP3A7-CYP3A51P, HSD11B1, HSD11B2, HSD17B6, HSD17B2, HSD17B8, CYP2C19, HSD17B1, HSD17B7, HSD17B12, HSD17B11, SULT2A1